Transport in Gardnerella vaginalis
Subsystem of 2702.495 (emmamglass/bacterialvaginosis_interactions), a genome-scale metabolic model of Gardnerella vaginalis. It holds 58 reactions.
The model file names no subsystems; reactions are grouped by the subsystem or pathway that their identifiers have in BiGG, VMH, KEGG or MetaCyc, so a group may be only a fragment of its pathway.

1. manganese transport in via proton symport, EC 2.A.55.-.-
   Mn2+ [extracellular] + H+ [extracellular] <=> Mn2+ [cytosol] + H+ [cytosol]

2. calcium transport in/out via proton antiporter, EC 2.A.19.-.-
   Ca2+ [extracellular] + H+ [extracellular] <=> Ca2+ [cytosol] + H+ [cytosol]

3. Co(III) Reductase: S. oneidensis
   methymenaquinol 7 [extracellular] + 2 Co3+ [extracellular] <=> methylmenaquinone 7 [cytosol] + 2 H+ [cytosol] + 2 Co2+ [cytosol]

4. Rxnbwi-115367.Ce
   Co2+ [extracellular] + H2O [extracellular] + ATP [cytosol] <=> ADP [cytosol] + Phosphate [cytosol] + H+ [cytosol] + Co2+ [cytosol]

5. Sulfite Reductase (methylmenaquinone)
   Sulfite [extracellular] + 3 methymenaquinol 7 [extracellular] <=> 3 H2O [cytosol] + H2S [cytosol] + 3 methylmenaquinone 7 [cytosol]

6. Fe (III) Reductase (methylmenaquinone 7: 2H per 2 e-)
   2 fe3 [extracellular] + methymenaquinol 7 [extracellular] <=> 2 H+ [cytosol] + 2 Fe2+ [cytosol] + methylmenaquinone 7 [cytosol]

7. Tetrathionate Reductase
   Tetrathionate [extracellular] + methymenaquinol 7 [extracellular] <=> 2 H2S2O3 [cytosol] + methylmenaquinone 7 [cytosol]

8. 3Mop Reversible Trasport
   3MOP [extracellular] <=> 3MOP [cytosol]

9. Dipeptide transport (ala-gln)
   L-ala-L-gln [extracellular] <=> L-ala-L-gln [cytosol]

10. L-cystine transport via ABC system, EC 3.A.1.3.-
   L-Cystine [extracellular] + H2O [extracellular] + ATP [cytosol] => L-Cystine [cytosol] + ADP [cytosol] + Phosphate [cytosol] + H+ [cytosol]

11. Oxaloacetate Decarboxylase (na pump)
   Oxaloacetate [extracellular] + H+ [extracellular] + 2 Na+ [extracellular] <=> CO2 [cytosol] + Pyruvate [cytosol] + 2 Na+ [cytosol]

12. LalaDgluMdapDala (pentapeptide) transport via diffusion (extracellular to periplasm)
   L-alanine-D-glutamate-meso-2,6-diaminoheptanedioate-D-alanine [extracellular] <=> L-alanine-D-glutamate-meso-2,6-diaminoheptanedioate-D-alanine [cytosol]

13. Dipeptide transport (ala-his)
   L-ala-L-his [extracellular] <=> L-ala-L-his [cytosol]

14. fatty acid peroxisomal transport via ABC system
   Tetradecenoyl-CoA [extracellular] + H2O [extracellular] + ATP [cytosol] <=> ADP [cytosol] + Phosphate [cytosol] + H+ [cytosol] + Tetradecenoyl-CoA [cytosol]

15. 3-Oxalomalate transport via proton symport
   3-Oxalomalate [extracellular] + 3 H+ [extracellular] <=> 3 H+ [cytosol] + 3-Oxalomalate [cytosol]

16. -
   Malonyl-CoA [extracellular] <=> Malonyl-CoA [cytosol]

17. 3-methyl-2-oxobutanoate transport, diffusion, mitochondrial
   3-Methyl-2-oxobutanoate [extracellular] <=> 3-Methyl-2-oxobutanoate [cytosol]

18. pantothenate mitochondrial transport
   Pantoate [extracellular] <=> Pantoate [cytosol]

19. Transport of dethiobiotin, mitochondrial
   Dethiobiotin [extracellular] <=> Dethiobiotin [cytosol]

20. farnesyl diphosphate transport (mitochondrial)
   Farnesyldiphosphate [extracellular] <=> Farnesyldiphosphate [cytosol]

21. Trans-Rxnbwi-115486.Ce.Maizeexp.D-Ala-D-Ala_D-Ala-D-Ala
   Ala-Ala [extracellular] <=> Ala-Ala [cytosol]

22. Dipeptide transport (met-ala)
   L-met-L-ala [extracellular] <=> L-met-L-ala [cytosol]

23. Fructoselysine transport via proton symport (periplasm)
   fructoselysine [extracellular] + H+ [extracellular] <=> fructoselysine [cytosol] + H+ [cytosol]

24. UDP-N-acetyl-D-glucosamine transport via diffusion (extracellular to periplasm)
   UDP-N-acetylglucosamine [extracellular] <=> UDP-N-acetylglucosamine [cytosol]

25. JM_Cre_733
   Citrate [extracellular] + Oxaloacetate [extracellular] + H+ [extracellular] <=> Oxaloacetate [cytosol] + H+ [cytosol] + Citrate [cytosol]

26. TRANS-RXN0-480.cp
   Selenocysteine [extracellular] <=> Selenocysteine [cytosol]

27. sulfate transport exchange via proton symport
   H+ [extracellular] + Sulfite [extracellular] <=> H+ [cytosol] + Sulfite [cytosol]

28. squalene endoplamic reticular transport
   Supraene [extracellular] <=> Supraene [cytosol]

29. fatty acid peroxisomal transport
   tetracosanoate [extracellular] <=> tetracosanoate [cytosol]

30. magnesium transport in/out via permease (no H+), EC 1.A.35.-.-
   Mg [extracellular] <=> Mg [cytosol]

31. TRANS-RXN0-479.cp
   Selenite [extracellular] + H2O [extracellular] + ATP [cytosol] <=> ADP [cytosol] + Phosphate [cytosol] + H+ [cytosol] + Selenite [cytosol]

32. 5-Methyltetrahydrofolate transport via diffusion
   5-Methyltetrahydrofolate [extracellular] <=> 5-Methyltetrahydrofolate [cytosol]

33. sphinganine 1-phosphate endoplasmic reticular transport
   Sphinganine 1-phosphate [extracellular] <=> Sphinganine 1-phosphate [cytosol]

34. Chloride/Proton Antiport
   2 Cl- [extracellular] + H+ [extracellular] <=> H+ [cytosol] + 2 Cl- [cytosol]

35. L-Prolinylglycine transport via diffusion (extracellular to periplasm)
   L-Prolinylglycine [extracellular] <=> L-Prolinylglycine [cytosol]

36. Intracellular_FADH2_transport
   FADH2 [extracellular] <=> FADH2 [cytosol]

37. Dipeptide transport (ala-leu)
   L-ala-L-leu [extracellular] <=> L-ala-L-leu [cytosol]

38. Mitochondrial thiamine pyrophosphate carrier 1
   TPP [extracellular] <=> TPP [cytosol]

39. dAMP transport via diffusion (extracellular to periplasm)
   dAMP [extracellular] <=> dAMP [cytosol]

40. all-trans-Octaprenyl diphosphate
   Farnesylfarnesylgeraniol [extracellular] <=> Farnesylfarnesylgeraniol [cytosol]

41. aspartate-glutamate peroxisomal shuttle
   L-Glutamate [extracellular] + L-Aspartate [extracellular] <=> L-Glutamate [cytosol] + L-Aspartate [cytosol]

42. -
   L-Glutamate [extracellular] + L-Proline [extracellular] <=> L-Glutamate [cytosol] + L-Proline [cytosol]

43. L-Lysine Transport Out Via Proton Antiport Reversible
   L-Lysine [extracellular] + H+ [extracellular] <=> L-Lysine [cytosol] + H+ [cytosol]

44. Cotransport of L-phenylalanine and H+
   2 L-Phenylalanine [extracellular] + 2 H+ [extracellular] <=> 2 L-Phenylalanine [cytosol] + 2 H+ [cytosol]

45. sodium independent glutamine/arginine exchange
   L-Arginine [extracellular] + L-Glutamine [extracellular] <=> L-Arginine [cytosol] + L-Glutamine [cytosol]

46. Cotransport of L-histidine and H+
   2 H+ [extracellular] + 2 L-Histidine [extracellular] <=> 2 H+ [cytosol] + 2 L-Histidine [cytosol]

47. Cotransport of L-glycine and H+
   2 Glycine [extracellular] + 2 H+ [extracellular] <=> 2 Glycine [cytosol] + 2 H+ [cytosol]

48. Cotransport of L-leucine and H+
   2 H+ [extracellular] + 2 L-Leucine [extracellular] <=> 2 H+ [cytosol] + 2 L-Leucine [cytosol]

49. Trans-Rxnbwi-115362.Ce.Maizeexp.Val_Val
   L-Valine [extracellular] <=> L-Valine [cytosol]

50. Cotransport of L-alanine and H+
   2 L-Alanine [extracellular] + 2 H+ [extracellular] <=> 2 L-Alanine [cytosol] + 2 H+ [cytosol]

51. L-tyrosine transport via diffusion (extracellular to periplasm)
   L-Tyrosine [extracellular] <=> L-Tyrosine [cytosol]

52. Trans-Rxnbwi-115637.Ce.Maizeexp.Thr_Thr
   H+ [extracellular] + L-Threonine [extracellular] <=> H+ [cytosol] + L-Threonine [cytosol]

53. Cotransport of L-methionine and H+
   2 L-Methionine [extracellular] + 2 H+ [extracellular] <=> 2 L-Methionine [cytosol] + 2 H+ [cytosol]

54. Nonpolar-Amino-Acid-Transporting Atpase, EC 3.6.3.22
   H2O [extracellular] + ATP [cytosol] + L-Tryptophan [extracellular] => ADP [cytosol] + Phosphate [cytosol] + L-Tryptophan [cytosol] + H+ [cytosol]

55. Trans-Rxnbwi-115637.Ce.Maizeexp.Asn_Asn
   H+ [extracellular] + L-Asparagine [extracellular] <=> H+ [cytosol] + L-Asparagine [cytosol]

56. Cotransport of L-cysteine and H+
   2 H+ [extracellular] + 2 L-Cysteine [extracellular] <=> 2 H+ [cytosol] + 2 L-Cysteine [cytosol]

57. Trans-Rxnbwi-115637.Ce.Maizeexp.Ile_Ile
   H+ [extracellular] + L-Isoleucine [extracellular] <=> H+ [cytosol] + L-Isoleucine [cytosol]

58. Cotransport of L-serine and H+
   2 L-Serine [extracellular] + 2 H+ [extracellular] <=> 2 L-Serine [cytosol] + 2 H+ [cytosol]